Lactobacillus reuteri strain 480_44 (Tjmoutinho/Lactobacillus), a genome-scale metabolic model of Limosilactobacillus reuteri: subsystems with one or two reactions
The model file names no subsystems; reactions are grouped by the subsystem or pathway that their identifiers have in BiGG, VMH, KEGG or MetaCyc, so a group may be only a fragment of its pathway.

Sphingolipid metabolism
- H2O + LacCer <-> Galactose + Glucocerebroside in the cytosol. beta-D-Galactosyl-1,4-beta-D-glucosylceramide galactohydrolase (EC 3.2.1.23), encoded by 1598_._259_._peg_._680.
- H2O + LacCer <-> beta D-Galactose + Glucocerebroside in the cytosol. beta-D-Galactosyl-1,4-beta-D-glucosylceramide galactohydrolase (EC 3.2.1.23), encoded by 1598_._259_._peg_._680.

Biosynthesis of siderophore group nonribosomal peptides
- H2O + Isochorismate -> Pyruvate + 2,3-Dihydroxy-2,3-dihydrobenzoate in the cytosol. Isochorismate pyruvate-hydrolase (EC 3.3.2.1), encoded by 1598_._259_._peg_._314.

Benzoate degradation
- NADP + (S)-3-Hydroxybutyryl-CoA <-> NADPH + H+ + Acetoacetyl-CoA in the cytosol. (S)-3-Hydroxybutanoyl-CoA:NADP+ oxidoreductase (EC 1.1.1.157), encoded by 1598_._259_._peg_._1183 or 1598_._259_._peg_._1183.
- H+ + 4-Carboxymuconolactone -> CO2 + 3-oxoadipate-enol-lactone in the cytosol. 4-Carboxymuconolactone carboxy-lyase (EC 4.1.1.44), encoded by 1598_._259_._peg_._1409 or 1598_._259_._peg_._1410.

Limonene and pinene degradation
- H2O + NAD + trans-2-Methyl-5-isopropylhexa-2,5-dienal <-> NADH + 2 H+ + trans-2-Methyl-5-isopropylhexa-2,5-dienoic acid in the cytosol. trans-2-Methyl-5-isopropylhexa-2,5-dienal dehydrogenase (EC 1.2.1.-), encoded by 1598_._259_._peg_._796.
- H2O + NAD + cis-2-Methyl-5-isopropylhexa-2,5-dienal <-> NADH + 2 H+ + cis-2-Methyl-5-isopropylhexa-2,5-dienoic acid in the cytosol. cis-2-Methyl-5-isopropylhexa-2,5-dienal dehydrogenase (EC 1.2.1.-), encoded by 1598_._259_._peg_._796.

S-adenosyl-L-methionine cycle I
- S-Ribosylhomocysteine -> Homocysteine + 4-5-dihydroxy-2-3-pentanedione in the cytosol. S-ribosylhomocysteine lyase (EC 4.4.1.21), encoded by 1598_._259_._peg_._1944.

Methane metabolism
- ATP + D-fructose-6-phosphate <-> ADP + H+ + D-fructose-1,6-bisphosphate in the cytosol. ATP:D-fructose-6-phosphate 1-phosphotransferase (EC 2.7.1.11), encoded by 1598_._259_._peg_._1085 or 1598_._259_._peg_._924.
- D-fructose-1,6-bisphosphate <-> Glycerone-phosphate + Glyceraldehyde3-phosphate in the cytosol. D-fructose-1,6-bisphosphate D-glyceraldehyde-3-phosphate-lyase (glycerone-phosphate-forming) (EC 4.1.2.13), encoded by 1598_._259_._peg_._1614.

Citrate cycle (TCA cycle)
- ATP + CoA + Citrate <-> ADP + Phosphate + Acetyl-CoA + Oxaloacetate in the cytosol. acetyl-CoA:oxaloacetate C-acetyltransferase [(pro-S)-carboxymethyl-forming, ADP-phosphorylating] (EC 2.3.3.8), encoded by 1598_._259_._peg_._1439 or 1598_._259_._peg_._387.
- L-Malate <-> H2O + Fumarate in the cytosol. (S)-malate hydro-lyase (fumarate-forming) (EC 4.2.1.2), encoded by 1598_._259_._peg_._1631.

(aminomethyl)phosphonate degradation
- H2O + PPi -> 2 Phosphate + H+ in the cytosol. diphosphate phosphohydrolase (EC 3.6.1.1), encoded by 1598_._259_._peg_._1593.

Phosphonate and phosphinate metabolism
- CTP + Ciliatine <-> PPi + H+ + CMPciliatine in the cytosol. CTP:ethanolamine-phosphate cytidylyltransferase (EC 2.7.7.14), encoded by 1598_._259_._peg_._419.

Ascorbate and aldarate metabolism
- D-Mucic acid -> H2O + 5-Dehydro-4-deoxy-D-glucarate in the cytosol. galactarate hydro-lyase (5-dehydro-4-deoxy-D-glucarate-forming) (EC 4.2.1.42), encoded by 1598_._259_._peg_._375.
- Phosphate + H+ + GDP-L-galactose <-> GDP + L-Galactose 1-phosphate in the cytosol. rxn07493 (EC 2.7.7.-, 2.7.7.69), encoded by 1598_._259_._peg_._1575.

Taurine and hypotaurine metabolism
- ATP + Acetate <-> ADP + Acetylphosphate in the cytosol. ATP:acetate phosphotransferase (EC 2.7.2.1, 2.7.2.15), encoded by 1598_._259_._peg_._205.
- Phosphate + Acetyl-CoA <-> CoA + Acetylphosphate in the cytosol. acetyl-CoA:phosphate acetyltransferase (EC 2.3.1.8), encoded by 1598_._259_._peg_._31.

Inositol phosphate metabolism
- H2O + Inositol 1-phosphate -> Phosphate + L-Inositol in the cytosol. 1D-myo-Inositol 1-phosphate phosphohydrolase (EC 3.1.3.25), encoded by 1598_._259_._peg_._1460.
- H2O + Inositol 4-phosphate -> Phosphate + L-Inositol in the cytosol. 1D-myo-Inositol 4-phosphate phosphohydrolase (EC 3.1.3.25), encoded by 1598_._259_._peg_._1460.

pyruvate fermentation to opines
- H2O + NAD + beta-Alanopine <-> NADH + Pyruvate + H+ + beta-Alanine in the cytosol. N-(D-1-carboxyethyl)-beta-alanine:NAD+ oxidoreductase (beta-alanine-forming) (EC 1.5.1.26), encoded by 1598_._259_._peg_._1578.

L-proline biosynthesis II (from arginine)
- H2O + 2 H+ + Citrulline <-> CO2 + NH3 + Ornithine in the cytosol. L-Citrulline N5-carbamoyldihydrolase (EC 3.5.1.20), encoded by 1598_._259_._peg_._2110.

Steroid biosynthesis
- S-Adenosyl-L-methionine + Cycloartenol <-> S-Adenosyl-homocysteine + H+ + 24-Methylenecycloartanol in the cytosol. rxn07312 (EC 2.1.1.41), encoded by 1598_._259_._peg_._1577.
- S-Adenosyl-L-methionine + Zymosterol <-> S-Adenosyl-homocysteine + H+ + Fecosterol in the cytosol. S-Adenosyl-L-methionine:zymosterol C-methyltransferase (EC 2.1.1.41), encoded by 1598_._259_._peg_._1577.

fructan biosynthesis
- 2 Sucrose <-> D-Glucose + 1F-beta-D-Fructosylsucrose in the cytosol. sucrose:sucrose 1'-beta-D-fructosyltransferase (EC 2.4.1.99), encoded by 1598_._259_._peg_._1791 or 1598_._259_._peg_._912.

glycerol degradation I
- Glycerol [cytosol] <-> Glycerol [extracellular]. glycerol transport in/out via diffusion reversible, encoded by 1598_._259_._peg_._1004.

citrate lyase activation
- ATP + Dephospho-CoA <-> Adenine + 2'-(5''-triphosphoribosyl)-3'-dephospho-CoA in the cytosol. ATP:3'-dephospho-CoA 5-triphosphoribosyltransferase (EC 2.4.2.52, 2.7.8.25), encoded by 1598_._259_._peg_._101.

Clavulanic acid biosynthesis
- L-Arginine + Glyceraldehyde3-phosphate <-> Phosphate + H+ + L-N2-(2-Carboxyethyl)arginine in the cytosol. rxn03762 (EC 2.5.1.66), encoded by 1598_._259_._peg_._115 or 1598_._259_._peg_._1154.

Carbon fixation in photosynthetic organisms
- Sedoheptulose 1,7-bisphosphate <-> Glycerone-phosphate + D-Erythrose4-phosphate in the cytosol. Sedoheptulose 1,7-bisphosphate D-glyceraldehyde-3-phosphate-lyase (EC 4.1.2.-, 4.1.2.13), encoded by 1598_._259_._peg_._1614.
- Phosphate + D-fructose-6-phosphate -> H2O + Acetylphosphate + D-Erythrose4-phosphate in the cytosol. D-fructose-6-phosphate D-erythrose-4-phosphate-lyase (adding phosphate; acetyl-phosphate-forming) (EC 4.1.2.22), encoded by 1598_._259_._peg_._1011.

Aminobenzoate degradation
- H2O + Benzamide -> NH3 + Benzoate in the cytosol. Acylamide aminohydrolase (EC 3.5.1.4), encoded by 1598_._259_._peg_._1336.

acetyl-CoA fermentation to butanoate II
- NADP + 3-Hydroxybutanoyl-CoA <-> NADPH + 2 H+ + Acetoacetyl-CoA in the cytosol. (S)-3-Hydroxybutanoyl-CoA:NADP+ oxidoreductase (EC 1.1.1.157, 1.1.1.36), encoded by 1598_._259_._peg_._1183.

Synthesis and degradation of ketone bodies
- H2O + Acetyl-CoA + Acetoacetyl-CoA -> CoA + H+ + HMG-CoA in the cytosol. acetyl-CoA:acetoacetyl-CoA C-acetyltransferase (thioester-hydrolysing, carboxymethyl-forming) (EC 2.3.3.10, 4.1.3.5), encoded by 1598_._259_._peg_._233.

1,3-propanediol biosynthesis (engineered)
- D-Glucose [extracellular] + H+ [extracellular] <-> D-Glucose [cytosol] + H+ [cytosol]. D-glucose transport in via proton symport, encoded by 1598_._259_._peg_._39.

Ether lipid metabolism
- CMP + 2 H+ + Plasmenylethanolamine <-> CDPethanolamine + 1-Alkenyl-2-acylglycerol in the cytosol. rxn07261 (EC 2.7.8.1), encoded by 1598_._259_._peg_._766.
- CDPethanolamine + 1-Alkyl-2-acylglycerol <-> CMP + 2 H+ + 1-Alkyl-2-acylglycerophosphoethanolamine in the cytosol. CDPethanolamine:1-alkyl-2-acylglycerol ethanolaminephosphotransferase (EC 2.7.8.1), encoded by 1598_._259_._peg_._766.

Lipoic acid metabolism
- ATP + Lipoate <-> PPi + Lipoyl-AMP in the cytosol. ATP:lipoate adenylyltransferase (EC 2.7.7.63), encoded by 1598_._259_._peg_._1018.

succinoglycan biosynthesis
- UDP-galactose + Undecaprenylphosphate <-> UMP + alpha-D-Galactosyl-diphosphoundecaprenol in the cytosol. UDP galactose:undecaprenyl-phosphate galactose phosphotransferase (EC 2.7.8.6), encoded by 1598_._259_._peg_._1167 or 1598_._259_._peg_._1282.

Polycyclic aromatic hydrocarbon degradation
- H2O + NAD + 1-Hydroxy-2-naphthaldehyde <-> NADH + 2 H+ + 1-Hydroxy-2-naphthoate in the cytosol. rxn03921 (EC 1.2.1.-), encoded by 1598_._259_._peg_._796.
- H2O + NAD + o-Formylbenzoic acid <-> NADH + 2 H+ + Phthalate in the cytosol. 2-formylbenzoate:NAD+ oxidoreductase (EC 1.2.1.78), encoded by 1598_._259_._peg_._796.

Lysine degradation
- 2-Oxo-6-aminocaproate -> H2O + H+ + delta1-Piperideine-2-carboxylate in the cytosol. 6-Amino-2-oxohexanoate cyclation, no gene assigned.
- H2O + NADP + Lysopine <-> NADPH + Pyruvate + L-Lysine + H+ in the cytosol. N2-(D-1-carboxylethyl)-L-lysine:NADP+ oxidoreductase (L-lysine-forming) (EC 1.5.1.16), encoded by 1598_._259_._peg_._1333 or 1598_._259_._peg_._1725.

Chloroalkane and chloroalkene degradation
- NAD + trans-3-Chloro-2-propene-1-ol <-> NADH + H+ + 3-Chloroallyl aldehyde in the cytosol. trans-3-Chloro-2-propene-1-ol:NAD+ oxidoreductase (EC 1.1.1.1), encoded by 1598_._259_._peg_._1311 or 1598_._259_._peg_._1635 or 1598_._259_._peg_._1941 or 1598_._259_._peg_._299.
- NAD + cis-3-Chloro-2-propene-1-ol <-> NADH + H+ + cis-3-Chloroallyl aldehyde in the cytosol. cis-3-Chloro-2-propene-1-ol:NAD+ oxidoreductase (EC 1.1.1.1), encoded by 1598_._259_._peg_._1311 or 1598_._259_._peg_._1635 or 1598_._259_._peg_._1941 or 1598_._259_._peg_._299.

Flavone and flavonol biosynthesis
- S-Adenosyl-L-methionine + Apigenin <-> S-Adenosyl-homocysteine + H+ + Acacetin in the cytosol. S-Adenosyl-L-methionine:5,7,4'-trihydroxyflavone 4'-O-methyltransferase (EC 2.1.1.75), encoded by 1598_._259_._peg_._571 or 1598_._259_._peg_._751.

rubber biosynthesis
- Isopentenyldiphosphate + Farnesyldiphosphate -> PPi + H+ + trans,trans,cis-Geranylgeranyl diphosphate in the cytosol. Farnesyl diphosphate:Isopentenyl diphosphate farnesyl cistransferase (EC 2.5.1.-), encoded by 1598_._259_._peg_._1810.

beta-Alanine metabolism
- beta-Alanyl-CoA <-> NH3 + Acrylyl-CoA in the cytosol. beta-alanyl-CoA ammonia-lyase (acryloyl-CoA-forming) (EC 4.3.1.6), encoded by 1598_._259_._peg_._2112.
- L-Aspartate + H+ -> CO2 + beta-Alanine in the cytosol. L-aspartate 1-carboxy-lyase (beta-alanine-forming) (EC 4.1.1.11, 4.1.1.15), encoded by 1598_._259_._peg_._141.

Nitrogen metabolism
- H2O + NADP + Nitrite <-> NADPH + H+ + Nitrate in the cytosol. nitrite:NADP+ oxidoreductase (EC 1.7.1.2, 1.7.1.3), encoded by 1598_._259_._peg_._827.

Glyoxylate and dicarboxylate metabolism
- NAD + Glycine + Tetrahydrofolate <-> NADH + CO2 + NH3 + 5-10-Methylenetetrahydrofolate in the cytosol. glycine synthase (EC 1.4.4.2, 1.8.1.4, 2.1.2.10), encoded by 1598_._259_._peg_._728.
- H+ + Hydroxypyruvate <-> CO2 + Glycolaldehyde in the cytosol. hydroxypyruvate carboxy-lyase (glycolaldehyde-forming) (EC 4.1.1.40), encoded by 1598_._259_._peg_._1409 or 1598_._259_._peg_._1410.

sophoraflavanone G biosynthesis
- DMAPP + Leachianone G <-> PPi + H+ + Sophoraflavanone G in the cytosol. dimethylallyl-diphosphate:leachianone-G 2''-dimethylallyltransferase (EC 2.5.1.71), encoded by 1598_._259_._peg_._451.

heterolactic fermentation
- NAD + 6-Phospho-D-gluconate <-> NADH + CO2 + D-Ribulose5-phosphate in the cytosol. rxn11040 (EC 1.1.1.343, 1.1.1.44), encoded by 1598_._259_._peg_._990.

ATP biosynthesis
- ADP [cytosol] + Phosphate [cytosol] + 4 H+ [extracellular] <-> H2O [cytosol] + ATP [cytosol] + 3 H+ [cytosol]. F(1)-ATPase (EC 3.6.3.14, 7.1.2.2), encoded by 1598_._259_._peg_._109 and 1598_._259_._peg_._110 and 1598_._259_._peg_._111 and 1598_._259_._peg_._112.

D-Alanine metabolism
- L-Alanine <-> D-Alanine in the cytosol. alanine racemase (EC 5.1.1.1), encoded by 1598_._259_._peg_._1654 or 1598_._259_._peg_._1793.
- ATP + 2 D-Alanine -> ADP + Phosphate + H+ + Ala-Ala in the cytosol. D-AlanineD-Alanine ligase (ADP-forming) (EC 6.3.2.4), no gene assigned.

Lipopolysaccharide biosynthesis
- CTP + KDO -> PPi + H+ + CMP-KDO in the cytosol. CTP:3-deoxy-D-manno-octulosonate cytidylyltransferase (EC 2.7.7.38), encoded by 1598_._259_._peg_._1811.

superpathway of methylglyoxal degradation
- D-Lactate + Ubiquinone-8 -> Pyruvate + Ubiquinol-8 in the cytosol. D-lactate dehydrogenase (EC 1.1.-.-, 1.1.2.4, 1.1.5.-), encoded by 1598_._259_._peg_._1005 or 1598_._259_._peg_._1382 or 1598_._259_._peg_._1805 or 1598_._259_._peg_._2008.

aerobic respiration I (cytochrome c)
- NADH + H+ + Ubiquinone-8 -> NAD + Ubiquinol-8 in the cytosol. dihydronicotinamide adenine dinucleotide-coenzyme Q reductase (EC 1.6.5.2, 1.6.5.3, 1.6.5.9), encoded by 1598_._259_._peg_._154.

dibenzothiophene desulfurization
- H2O + 2'-Hydroxybiphenyl-2-sulfinate <-> Sulfite + 2-Biphenylol in the cytosol. 2'-hydroxybiphenyl-2-sulfinate sulfohydrolase (EC 3.13.1.3), encoded by 1598_._259_._peg_._838.

lactose degradation II
- H2O + 3-Ketolactose <-> beta-D-Glucose + 3-Keto-beta-D-galactose in the cytosol. 3-Ketolactose galactohydrolase (EC 3.2.1.23), encoded by 1598_._259_._peg_._680.

Toluene degradation
- NAD + (Hydroxymethylphenyl)succinyl-CoA <-> NADH + H+ + Benzoylsuccinyl-CoA in the cytosol. (3S)-3-Hydroxyacyl-CoA:NAD+ oxidoreductase (EC 1.1.1.35), encoded by 1598_._259_._peg_._1183.

Carotenoid biosynthesis
- Violaxanthin <-> Neoxanthin in the cytosol. violaxanthin-neoxanthin isomerase (epoxide-opening) (EC 5.3.99.9), encoded by 1598_._259_._peg_._1784 or 1598_._259_._peg_._725.
- 9'-cis-Neoxanthin <-> 9-cis-Violaxanthin in the cytosol. violaxanthin-neoxanthin isomerase (epoxide-opening) (EC 5.3.99.9), encoded by 1598_._259_._peg_._1784 or 1598_._259_._peg_._725.

Cyanoamino acid metabolism
- (Z)-Phenylacetaldehyde oxime <-> H2O + Benzyl cyanide in the cytosol. (Z)-phenylacetaldehyde-oxime hydro-lyase (EC 4.99.1.7), encoded by 1598_._259_._peg_._1654.

Metabolism of xenobiotics by cytochrome P450
- NADH + H+ + Chloral hydrate <-> H2O + NAD + Trichloroethanol in the cytosol. Trichloroethanol:NAD+ oxidoreductase (EC 1.1.1.1), encoded by 1598_._259_._peg_._1311 or 1598_._259_._peg_._1635 or 1598_._259_._peg_._1941 or 1598_._259_._peg_._299.

Glycosphingolipid biosynthesis - ganglio series
- CMP-N-acetylneuraminate + GM3 <-> CMP + H+ + GD3 in the cytosol. CMP-N-acetylneuraminate:alpha-N-acetylneuraminyl-2,3-beta-D-galactoside alpha-2,8-N-acetylneuraminyltransferase (EC 2.4.99.8), encoded by 1598_._259_._peg_._2207.
- H2O + GM1 <-> Galactose + GM2 in the cytosol. D-Galactosyl-N-acetyl-D-galactosaminyl-(N-acetylneuraminyl)-D- galactosyl-D-glucosylceramide galactohydrolase (EC 3.2.1.23), encoded by 1598_._259_._peg_._680.

L-methionine salvage from L-homocysteine
- Homocysteine + S-Methyl-L-methionine <-> 2 L-Methionine + H+ in the cytosol. S-methylmethionine homocysteine transmethylase (EC 2.1.1.10), encoded by 1598_._259_._peg_._1898.

Zeatin biosynthesis
- ATP + DMAPP <-> PPi + H+ + Isopentenyl-ATP in the cytosol. 2-Isopentenyl-diphosphate:ATP delta2-isopentenyltransferase (EC 2.5.1.-, 2.5.1.112), encoded by 1598_._259_._peg_._1070.
- ADP + DMAPP <-> PPi + H+ + Isopentenyl-ADP in the cytosol. 2-Isopentenyl-diphosphate:ADP delta2-isopentenyltransferase (EC 2.5.1.-, 2.5.1.112), encoded by 1598_._259_._peg_._1070.

L-lysine biosynthesis V
- NADPH + H+ + N2-Acetyl-L-aminoadipyl-delta-phosphate -> NADP + Phosphate + N2-Acetyl-L-aminoadipate semialdehyde in the cytosol. rxn04658 (EC 1.2.1.-), encoded by 1598_._259_._peg_._796.

Drug metabolism - other enzymes
- PRPP + 5-FU <-> PPi + 5-Fluorouridine monophosphate in the cytosol. 5-fluorouridine monophosphate:diphosphate phospho-alpha-D-ribosyl-transferase (EC 2.4.2.10), encoded by 1598_._259_._peg_._730.
- H2O + H+ + 5'-Deoxy-5-fluorocytidine <-> NH3 + Doxifluridine in the cytosol. 5'-deoxy-5-fluorocytidine aminohydrolase (EC 3.5.4.5), encoded by 1598_._259_._peg_._2210.

Styrene degradation
- H2O + Acrylamide -> NH3 + Acrylate in the cytosol. AMID5 (EC 3.5.1.4), encoded by 1598_._259_._peg_._1336.

C5-Branched dibasic acid metabolism
- CO2 + 2-Oxobutyrate <-> H+ + Methyloxaloacetate in the cytosol. methyloxaloacetate carboxy-lyase (2-oxobutanoate-forming) (EC 4.1.1.3), encoded by 1598_._259_._peg_._2181.

Tyrosine metabolism
- NAD + 3,4-Dihydroxyphenylethyleneglycol <-> NADH + H+ + 3,4-Dihydroxymandelaldehyde in the cytosol. 3,4-Dihydroxyphenylethyleneglycol:NAD+ oxidoreductase (EC 1.1.1.1), encoded by 1598_._259_._peg_._1311 or 1598_._259_._peg_._1635 or 1598_._259_._peg_._1941 or 1598_._259_._peg_._299.

sedoheptulose bisphosphate bypass
- ATP + Sedoheptulose7-phosphate <-> ADP + H+ + Sedoheptulose 1,7-bisphosphate in the cytosol. ATP:Sedoheptulose 7-phosphate 1-phosphotransferase (EC 2.7.1.11), encoded by 1598_._259_._peg_._1085 or 1598_._259_._peg_._924.

pentose phosphate pathway (oxidative branch) I
- NADP + D-glucose-6-phosphate <-> NADPH + H+ + 6-phospho-D-glucono-1-5-lactone in the cytosol. D-glucose-6-phosphate:NADP+ 1-oxidoreductase (EC 1.1.1.363, 1.1.1.49), encoded by 1598_._259_._peg_._991.

2'-deoxymugineic acid phytosiderophore biosynthesis
- 3 S-Adenosyl-L-methionine <-> 4 H+ + 3 5-Methylthioadenosine + Nicotianamine in the cytosol. S-adenosyl-L-methionine:S-adenosyl-L-methionine 3-amino-3-carboxypropyltransferase (EC 2.5.1.43), encoded by 1598_._259_._peg_._965.

superpathway of pentose and pentitol degradation
- D-Arabinonate <-> H2O + 2-Dehydro-3-deoxy-D-xylonate in the cytosol. D-Arabinonate hydro-lyase (EC 4.2.1.5), encoded by 1598_._259_._peg_._1874.

L-isoleucine degradation I
- NAD + CoA + 3MOP -> NADH + CO2 + 2-Methylbutyryl-CoA in the cytosol. (S)-3-methyl-2-oxopentanoate:NAD+ 2-oxidoreductase (CoA-methylbutanoylating) (EC 1.2.1.-, 1.2.1.25), no gene assigned.

poly(ribitol phosphate) wall teichoic acid biosynthesis I (B. subtilis)
- UDP-N-acetyl-D-mannosamine + Undecaprenyl diphospho N-acetyl-glucosamine -> UDP + N-Acetyl-beta-D-mannosaminyl-1,4-N-acetyl-D- glucosaminyldiphosphoundecaprenol in the cytosol. UDP-N-acetyl-D-mannosamine:N-acetyl-beta-D-glucosaminyldiphosphoundecaprenol beta-1,4-N-acetylmannosaminyltransferase (EC 2.4.1.187), no gene assigned.

enterobacterial common antigen biosynthesis
- UDP-N-acetylglucosamine + Undecaprenylphosphate -> UMP + Undecaprenyl diphospho N-acetyl-glucosamine in the cytosol. UDP-N-acetyl-D-glucosamine:undecaprenyl-phosphate N-acetyl-D-glucosamine phosphotransferase (EC 2.7.8.33), no gene assigned.